Methylobacterium_sp__Leaf92_SEED_model (roschlec/phdproject): Dioxin degradation
Organism: Methylobacterium sp. Leaf92
6 reactions and 5 genes.
The model file names no subsystems; reactions are grouped by the subsystem or pathway that their identifiers have in BiGG, VMH, KEGG or MetaCyc, so a group may be only a fragment of its pathway.

1. rxn03734 (rxn03734_c0), EC 1.14.12.-
   NADH + O2 + H+ + Dibenzofuran <-> NAD + 2,2',3-Trihydroxybiphenyl  (cytosol_0)
   Genes: fig|1736248.4.peg.1892

2. salicylate NADH oxygen oxidoreductase 1 hydroxylating decarboxylating (rxn00589_c0), EC 1.14.13.1
   NADH + O2 + 2 H+ + SALC -> H2O + NAD + CO2 + Catechol  (cytosol_0)
   Genes: fig|1736248.4.peg.3085 or fig|1736248.4.peg.1465 or fig|1736248.4.peg.674

3. Biphenyl-2,3-diol:oxygen 1,2-oxidoreductase (decyclizing) (rxn02478_c0), EC 1.13.11.39
   O2 + 3-Phenylcatechol <-> H+ + 2,6-Dioxo-6-phenylhexa-3-enoate  (cytosol_0)
   Genes: fig|1736248.4.peg.1778

4. 9H carbazole NADH oxygen oxidoreductase 2 3 hydroxylating (rxn03714_c0), EC 1.14.12.22
   NADH + O2 + H+ + Carbazole <-> NAD + 2'-Aminobiphenyl-2,3-diol  (cytosol_0)
   Genes: fig|1736248.4.peg.1892

5. rxn03739 (rxn03739_c0), EC 1.14.12.-
   NADH + O2 + Dibenzo-p-dioxin <-> NAD + 2,2',3-Trihydroxydiphenylether  (cytosol_0)
   Genes: fig|1736248.4.peg.1892

6. 2 3 Dihydroxy 4 chlorobiphenyl oxygen 1 2 oxidoreductase decyclizing (rxn03559_c0), EC 1.13.11.39
   O2 + 2,3-Dihydroxy-4'-chlorobiphenyl <-> H+ + 2-Hydroxy-6-oxo-6-(4'-chlorophenyl)-hexa-2,4-dienoate  (cytosol_0)
   Genes: fig|1736248.4.peg.1778

Genes: fig|1736248.4.peg.1892, fig|1736248.4.peg.3085, fig|1736248.4.peg.1465, fig|1736248.4.peg.674, fig|1736248.4.peg.1778